# Biosynthesis of nucleotide sugars - Francisella salimarina
KEGG pathway fsr01250
Organism: Francisella salimarina (Prokaryotes > Bacteria > other Gammaproteobacteria > Francisella)
Projected from a reference pathway through KEGG orthologs, so not all of it need apply to this organism.
Class: Pathway map

UDP-MurNAc biosynthesis, Fru-6P => UDP-MurNAc (module M00995, complete in this genome):
Step 1: D-Fructose 6-phosphate => D-Glucosamine 6-phosphate. L-Glutamine + D-Fructose 6-phosphate <=> L-Glutamate + D-Glucosamine 6-phosphate (R00768, EC 2.6.1.16). Catalysed by glutamine---fructose-6-phosphate transaminase (isomerizing): glmS (KQR59_02335), KQR59_05750.
Step 2: D-Glucosamine 6-phosphate => alpha-D-Glucosamine 1-phosphate. alpha-D-Glucosamine 1-phosphate <=> D-Glucosamine 6-phosphate (R02060, EC 5.4.2.10). Catalysed by phosphoglucosamine mutase: glmM (KQR59_08570).
Step 3: alpha-D-Glucosamine 1-phosphate => N-Acetyl-alpha-D-glucosamine 1-phosphate. Acetyl-CoA + alpha-D-Glucosamine 1-phosphate <=> CoA + N-Acetyl-alpha-D-glucosamine 1-phosphate (R05332, EC 2.3.1.157). Catalysed by bifunctional UDP-N-acetylglucosamine pyrophosphorylase / glucosamine-1-phosphate N-acetyltransferase: glmU (KQR59_02330).
Step 4: N-Acetyl-alpha-D-glucosamine 1-phosphate => UDP-N-acetyl-alpha-D-glucosamine. UTP + N-Acetyl-alpha-D-glucosamine 1-phosphate <=> Diphosphate + UDP-N-acetyl-alpha-D-glucosamine (R00416, EC 2.7.7.23). Catalysed by bifunctional UDP-N-acetylglucosamine pyrophosphorylase / glucosamine-1-phosphate N-acetyltransferase: glmU.
Step 5: UDP-N-acetyl-alpha-D-glucosamine => UDP-N-acetyl-3-(1-carboxyvinyl)-D-glucosamine. Phosphoenolpyruvate + UDP-N-acetyl-alpha-D-glucosamine <=> UDP-N-acetyl-3-(1-carboxyvinyl)-D-glucosamine + Orthophosphate (R00660, EC 2.5.1.7). Catalysed by UDP-N-acetylglucosamine 1-carboxyvinyltransferase: KQR59_02175.
Step 6: UDP-N-acetyl-3-(1-carboxyvinyl)-D-glucosamine => UDP-N-acetylmuramate. UDP-N-acetylmuramate + NAD+ <=> UDP-N-acetyl-3-(1-carboxyvinyl)-D-glucosamine + NADH + H+ (R03191, EC 1.3.1.98). Catalysed by UDP-N-acetylmuramate dehydrogenase: murB (KQR59_02180). Alternatively: UDP-N-acetylmuramate + NADP+ <=> UDP-N-acetyl-3-(1-carboxyvinyl)-D-glucosamine + NADPH + H+ (R03192, EC 1.3.1.98). Catalysed by UDP-N-acetylmuramate dehydrogenase: murB.

CMP-KDO biosynthesis, ribulose-5P => CMP-KDO (module M00063, complete in this genome):
Step 1: D-Ribulose 5-phosphate => D-Arabinose 5-phosphate. D-Arabinose 5-phosphate <=> D-Ribulose 5-phosphate (R01530, EC 5.3.1.13). Catalysed by arabinose-5-phosphate isomerase: KQR59_06255.
Step 2: D-Arabinose 5-phosphate => 3-Deoxy-D-manno-octulosonate 8-phosphate. 3-Deoxy-D-manno-octulosonate 8-phosphate + Orthophosphate <=> Phosphoenolpyruvate + D-Arabinose 5-phosphate + H2O (R03254, EC 2.5.1.55). Catalysed by 2-dehydro-3-deoxyphosphooctonate aldolase (KDO 8-P synthase): kdsA (KQR59_02990).
Step 3: 3-Deoxy-D-manno-octulosonate 8-phosphate => 3-Deoxy-D-manno-octulosonate. 3-Deoxy-D-manno-octulosonate 8-phosphate + H2O <=> 3-Deoxy-D-manno-octulosonate + Orthophosphate (R03350, EC 3.1.3.45). Catalysed by 3-deoxy-D-manno-octulosonate 8-phosphate phosphatase (KDO 8-P phosphatase): KQR59_04640.
Step 4: 3-Deoxy-D-manno-octulosonate => CMP-3-deoxy-D-manno-octulosonate. CTP + 3-Deoxy-D-manno-octulosonate <=> Diphosphate + CMP-3-deoxy-D-manno-octulosonate (R03351, EC 2.7.7.38). Catalysed by 3-deoxy-manno-octulosonate cytidylyltransferase (CMP-KDO synthetase): kdsB (KQR59_04245).

dTDP-L-Rha biosynthesis, Glc-1P => dTDP-L-Rha (module M00793, complete in this genome):
Step 1: D-Glucose 1-phosphate => dTDP-glucose. dTTP + D-Glucose 1-phosphate <=> Diphosphate + dTDP-glucose (R02328, EC 2.7.7.24). Catalysed by glucose-1-phosphate thymidylyltransferase: rfbA (KQR59_07440).
Step 2: dTDP-glucose => dTDP-4-oxo-6-deoxy-D-glucose. dTDP-glucose <=> dTDP-4-oxo-6-deoxy-D-glucose + H2O (R06513, EC 4.2.1.46). Catalysed by dTDP-glucose 4,6-dehydratase: rfbB (KQR59_07425).
Step 3: dTDP-4-oxo-6-deoxy-D-glucose <=> dTDP-4-dehydro-beta-L-rhamnose (R06514, EC 5.1.3.13). Catalysed by dTDP-4-dehydrorhamnose 3,5-epimerase: KQR59_00240, rfbC (KQR59_07435).
Step 4: dTDP-4-dehydro-beta-L-rhamnose => dTDP-L-rhamnose. dTDP-L-rhamnose + NADP+ <=> dTDP-4-dehydro-beta-L-rhamnose + NADPH + H+ (R02777, EC 1.1.1.133). Catalysed by dTDP-4-dehydrorhamnose reductase: rfbD (KQR59_07430).

UDP-Glc biosynthesis, Glc => UDP-Glc (module M00549, complete in this genome):
Step 1: alpha-D-Glucose => alpha-D-Glucose 6-phosphate. ATP + alpha-D-Glucose <=> ADP + alpha-D-Glucose 6-phosphate (R01786, EC 2.7.1.2). Catalysed by glucokinase: glk (KQR59_02220); glucokinase: KQR59_03020, KQR59_03025, KQR59_05140.
Step 2: alpha-D-Glucose 6-phosphate => D-Glucose 1-phosphate. D-Glucose 1-phosphate <=> alpha-D-Glucose 6-phosphate (R00959, EC 5.4.2.2). Catalysed by phosphoglucomutase: KQR59_02525.
Step 3: D-Glucose 1-phosphate => UDP-glucose. UTP + D-Glucose 1-phosphate <=> Diphosphate + UDP-glucose (R00289, EC 2.7.7.9). Catalysed by UTP--glucose-1-phosphate uridylyltransferase: galU (KQR59_04135).

GDP-Man biosynthesis, Fru-6P => GDP-Man (module M01000, complete in this genome):
Step 1: D-Fructose 6-phosphate <=> D-Mannose 6-phosphate. D-Mannose 6-phosphate <=> D-Fructose 6-phosphate (R00772, EC 5.3.1.8). Catalysed by mannose-6-phosphate isomerase: KQR59_01980.
Step 2: D-Mannose 6-phosphate <=> D-Mannose 1-phosphate (R01818, EC 5.4.2.8). Catalysed by phosphomannomutase: KQR59_07270.
Step 3: D-Mannose 1-phosphate => GDP-mannose. GTP + D-Mannose 1-phosphate <=> Diphosphate + GDP-mannose (R00885, EC 2.7.7.13). Catalysed by mannose-1-phosphate guanylyltransferase: KQR59_07455.

UDP-Gal biosynthesis, Gal => UDP-Gal (module M00554, complete in this genome):
Step 1: alpha-D-Galactose => alpha-D-Galactose 1-phosphate. ATP + alpha-D-Galactose <=> ADP + alpha-D-Galactose 1-phosphate (R01092, EC 2.7.1.6). Catalysed by galactokinase: galK (KQR59_04265).
Step 2: alpha-D-Galactose 1-phosphate => UDP-alpha-D-galactose. UDP-glucose + alpha-D-Galactose 1-phosphate <=> D-Glucose 1-phosphate + UDP-alpha-D-galactose (R00955, EC 2.7.7.12). Catalysed by UDPglucose--hexose-1-phosphate uridylyltransferase: KQR59_04270.

GDP-L-Fuc biosynthesis, GDP-Man => GDP-L-Fuc (module M01016, complete in this genome):
Step 1: GDP-mannose => GDP-4-dehydro-6-deoxy-D-mannose. GDP-mannose <=> GDP-4-dehydro-6-deoxy-D-mannose + H2O (R00888, EC 4.2.1.47). Catalysed by GDPmannose 4,6-dehydratase: gmd (KQR59_07450).
Step 2: GDP-4-dehydro-6-deoxy-D-mannose => GDP-L-fucose. GDP-L-fucose + NADP+ <=> GDP-4-dehydro-6-deoxy-D-mannose + NADPH + H+ (R05692, EC 1.1.1.271). Catalysed by GDP-L-fucose synthase: KQR59_07445.

CDP-Abe biosynthesis, Glc-1P => CDP-Abe (module M01030, partly present):
Step 1: D-Glucose 1-phosphate => CDP-glucose. CTP + D-Glucose 1-phosphate <=> Diphosphate + CDP-glucose (R00956, EC 2.7.7.33). Catalysed by glucose-1-phosphate cytidylyltransferase: rfbF (KQR59_00250).
Step 2: CDP-glucose => CDP-4-dehydro-6-deoxy-D-glucose. CDP-glucose <=> CDP-4-dehydro-6-deoxy-D-glucose + H2O (R02426, EC 4.2.1.45). Catalysed by CDP-glucose 4,6-dehydratase: rfbG (KQR59_00245).
Step 3: CDP-4-dehydro-6-deoxy-D-glucose => CDP-4-dehydro-3,6-dideoxy-D-glucose. Reaction R03391 or R03392. No gene is listed for this step.
Step 4: CDP-4-dehydro-3,6-dideoxy-D-glucose => CDP-abequose. Reaction R08711. No gene is listed for this step.

Further reactions:
  UDP-N-acetyl-alpha-D-glucosamine => UDP-2-acetamido-4-dehydro-2,6-dideoxyglucose. UDP-N-acetyl-alpha-D-glucosamine <=> UDP-2-acetamido-4-dehydro-2,6-dideoxyglucose + H2O (R10266, EC 4.2.1.135). Catalysed by UDP-N-acetylglucosamine 4,6-dehydratase: KQR59_07470.
  N-Acetyl-D-mannosamine 6-phosphate => N-Acetylneuraminate 9-phosphate. N-Acetylneuraminate 9-phosphate + Orthophosphate <=> N-Acetyl-D-mannosamine 6-phosphate + Phosphoenolpyruvate + H2O (R04435, EC 2.5.1.56). Catalysed by N-acetylneuraminate synthase: KQR59_06225.
  Sedoheptulose 7-phosphate <=> D-glycero-beta-D-manno-Heptose 7-phosphate (R05645, EC 5.3.1.28). Catalysed by D-sedoheptulose 7-phosphate isomerase: KQR59_00455.
  UDP-2-acetamido-3-amino-2,3-dideoxy-alpha-D-glucuronate => UDP-2,3-diacetamido-2,3-dideoxy-alpha-D-glucuronate. Acetyl-CoA + UDP-2-acetamido-3-amino-2,3-dideoxy-alpha-D-glucuronate <=> CoA + UDP-2,3-diacetamido-2,3-dideoxy-alpha-D-glucuronate (R10100, EC 2.3.1.201). Catalysed by UDP-2-acetamido-3-amino-2,3-dideoxy-glucuronate N-acetyltransferase: KQR59_07340.
  Sedoheptulose 7-phosphate <=> D-glycero-alpha-D-manno-Heptose 7-phosphate (R09769, EC 5.3.1.28). Catalysed by D-sedoheptulose 7-phosphate isomerase: KQR59_00455.
  1,6-Anhydro-N-acetyl-beta-muramate => N-Acetylmuramic acid 6-phosphate. ATP + 1,6-Anhydro-N-acetyl-beta-muramate + H2O <=> ADP + N-Acetylmuramic acid 6-phosphate (R12755, EC 2.7.1.170). Catalysed by anhydro-N-acetylmuramic acid kinase: KQR59_06810.
  dTDP-4-oxo-6-deoxy-D-glucose => dTDP-4-amino-4,6-dideoxy-D-galactose. dTDP-4-amino-4,6-dideoxy-D-galactose + 2-Oxoglutarate <=> dTDP-4-oxo-6-deoxy-D-glucose + L-Glutamate (R04438, EC 2.6.1.59). Catalysed by dTDP-4-amino-4,6-dideoxygalactose transaminase: rffA (KQR59_07400).
  dTDP-4-amino-4,6-dideoxy-D-glucose => dTDP-4-acetamido-4,6-dideoxy-D-glucose. Acetyl-CoA + dTDP-4-amino-4,6-dideoxy-D-glucose <=> CoA + dTDP-4-acetamido-4,6-dideoxy-D-glucose (R10174, EC 2.3.1.209). Catalysed by dTDP-4-amino-4,6-dideoxy-D-glucose acyltransferase: KQR59_07415.
  N-Acetyl-D-mannosamine => N-Acetylneuraminate. N-Acetylneuraminate + Orthophosphate <=> N-Acetyl-D-mannosamine + Phosphoenolpyruvate + H2O (R01804, EC 2.5.1.56). Catalysed by N-acetylneuraminate synthase: KQR59_06225.
  UDP-glucose => UDP-glucuronate. UDP-glucose + H2O + 2 NAD+ <=> UDP-glucuronate + 2 NADH + 2 H+ (R00286, EC 1.1.1.22). Catalysed by UDPglucose 6-dehydrogenase: KQR59_06190.
  myo-Inositol => D-Glucuronate. myo-Inositol + Oxygen <=> D-Glucuronate + H2O (R01184, EC 1.13.99.1). Catalysed by inositol oxygenase: KQR59_04730.
  UDP-glucose <=> UDP-alpha-D-galactose (R00291, EC 5.1.3.2). Catalysed by UDP-glucose 4-epimerase: galE (KQR59_06240).
  D-Glucose 1-phosphate => ADP-glucose. ATP + D-Glucose 1-phosphate <=> Diphosphate + ADP-glucose (R00948, EC 2.7.7.27). Catalysed by glucose-1-phosphate adenylyltransferase: glgC (KQR59_02530).
  alpha-D-Glucose 6-phosphate <=> D-Fructose 6-phosphate (R13199, EC 5.3.1.9). Catalysed by glucose-6-phosphate isomerase: pgi (KQR59_03325).
  D-Fructose => D-Fructose 6-phosphate. ATP + D-Fructose <=> ADP + D-Fructose 6-phosphate (R00760, EC 2.7.1.4). Catalysed by fructokinase: KQR59_03205.

Modules complete in this genome:
  CMP-KDO biosynthesis, ribulose-5P => CMP-KDO (M00063)
  UDP-Glc biosynthesis, Glc => UDP-Glc (M00549)
  UDP-Gal biosynthesis, Gal => UDP-Gal (M00554)
  dTDP-L-Rha biosynthesis, Glc-1P => dTDP-L-Rha (M00793)
  UDP-GlcNAc biosynthesis, prokaryotes, Fru-6P => UDP-GlcNAc (M00909)
  UDP-MurNAc biosynthesis, Fru-6P => UDP-MurNAc (M00995)
  GDP-L-Fuc biosynthesis, GDP-Man => GDP-L-Fuc (M01016)
  GDP-Man biosynthesis, Fru-6P => GDP-Man (M01000)
